One subsystem of AGORA2 Lactobacillus johnsonii pf01, a genome-scale metabolic model of Lactobacillus johnsonii pf01, version 2.01: 9 reactions and 18 genes.
Reactions are grouped by the subsystem they have in other AGORA2 strains.

- 2-Hydroxybutyrate + NAD+ <=> 2-Oxobutanoate + H+ + NADH in the cytoplasm. 2-Hydroxybutyrate:NAD+ Oxidoreductase (EC 1.1.1.27), encoded by PF01_RS05860 or PF01_RS07190 or PF01_RS08835 or WP_004897882.1 or WP_004897171.1 or H0I41_RS01485 [WP_004898900.1] or PF01_RS02560.
- ATP + H+ + Isobutyrate, 2-Methylpropanoate <=> 2-Methylpropanoyl phosphate + ADP in the cytoplasm. ATP:branched-chain-fatty-acid 1-phosphotransferase, encoded by WP_004897376.1.
- CoA + 3-oxopropanoate + NADP+ <=> H+ + Malonyl-CoA + NADPH in the cytoplasm. 3-Oxopropanoate:NADP+ oxidoreductase (decarboxylating, CoA-acetylating), encoded by WP_004897369.1 or PF01_RS03380.
- Malonyl-CoA + Pyruvate <=> Acetyl-CoA + Oxaloacetate in the cytoplasm. Malonyl CoA pyruvate carboxytransferase, encoded by PF01_RS02875 or WP_004897230.1.
- Acetyl-CoA + acrylate <=> Acetate + acryloyl-CoA(4-) in the cytoplasm. Acetate--acrylate CoA-transferase, encoded by WP_004898834.1.
- (S)-methylmalonyl-CoA(5-) + Pyruvate <=> Oxaloacetate + Propanoyl-CoA in the cytoplasm. S 2 Methyl 3 oxopropanoyl CoA pyruvate carboxyltransferase, encoded by WP_004897230.1 or PF01_RS02875.
- choloyl-CoA(4-) + Propanoyl-CoA <=> 3alpha,7alpha,12alpha-trihydroxy-24-oxo-5beta-cholestan-26-oyl-CoA(4-) + CoA in the cytoplasm. Propanoyl-CoA:acetyl-CoA C-acyltransferase, encoded by PF01_RS03220.
- phosphate + Propanoyl-CoA => CoA + Propanoyl phosphate in the cytoplasm. Phosphate acetyltransferase (EC 2.3.1.8), encoded by PF01_RS04815 or WP_004897692.1.
- ADP + Propanoyl phosphate <=> ATP + Propionate in the cytoplasm. Propionate kinase (EC 2.7.2.1), encoded by PF01_RS04675 or H0I41_RS06320 [WP_004897669.1].

Genes: PF01_RS05860, PF01_RS07190, PF01_RS08835, WP_004897882.1, WP_004897171.1, H0I41_RS01485, PF01_RS02560, WP_004898834.1, WP_004897376.1, PF01_RS02875, WP_004897230.1, WP_004897369.1, PF01_RS03380, PF01_RS04675, H0I41_RS06320, PF01_RS03220, PF01_RS04815, WP_004897692.1

Subsystem: Propanoate metabolism